One subsystem of Gut microbiome atlas model msp_0266, a genome-scale metabolic model of Fusobacterium ulcerans (metagenomic species pangenome msp_0266): 9 reactions.
The model file names no subsystems; reactions are grouped by the subsystem or pathway that their identifiers have in BiGG, VMH, KEGG or MetaCyc, so a group may be only a fragment of its pathway.

1. S-Formylglutathione hydrolase, EC 3.1.2.12
   H2O + S-Formylglutathione → GSH + Formate + H+  (cytosol)

2. rxn07849, EC 1.2.99.5
   H2O + Formylmethanofuran ⇌ Formate + Methanofuran  (cytosol)

3. rxn03644, EC 5.-.-.-
   D-arabino-6-Phospho-hex-3-ulose ⇌ D-fructose-6-phosphate  (cytosol)

4. ATP:D-fructose-6-phosphate 1-phosphotransferase, EC 2.7.1.11
   ATP + D-fructose-6-phosphate → ADP + D-fructose-1,6-bisphosphate  (cytosol)

5. D-Fructose-1,6-bisphosphate 1-phosphohydrolase, EC 3.1.3.11
   H2O + D-fructose-1,6-bisphosphate → Phosphate + H+ + D-fructose-6-phosphate  (cytosol)

6. D-Fructose-1,6-bisphosphate D-glyceraldehyde-3-phosphate-lyase, EC 4.1.2.13
   D-fructose-1,6-bisphosphate ⇌ Glycerone-phosphate + Glyceraldehyde3-phosphate  (cytosol)

7. (R)-2-phospho-3-sulfolactate phosphohydrolase, EC 3.1.3.71
   H2O + (2R)-Phosphosulfolactate → Phosphate + H+ + (2R)-3-Sulfolactate  (cytosol)

8. Hydrogen:(acceptor) oxidoreductase, EC 1.12.98.1
   Coenzyme F420 + H2 → Reduced coenzyme F420  (cytosol)

9. carbon-monoxide,water:ferredoxin oxidoreductase, EC 1.2.7.4
   H2O + CO + Oxidizedferredoxin ⇌ CO2 + 3 H+ + Reducedferredoxin  (cytosol)

Subsystem: Methane metabolism